Pathway: Carbon metabolism - Nostoc edaphicum
KEGG pathway ned01200
Organism: Nostoc edaphicum (Prokaryotes > Bacteria > Cyanobacteriota > Nostoc)
Derived from the reference map by orthology, which does not show that the pathway is active here.
Class: Pathway map

Carbon metabolism is the most basic aspect of life. This map presents an overall view of central carbon metabolism, where the number of carbons is shown for each compound denoted by a circle, excluding a cofactor (CoA, CoM, THF, or THMPT) that is replaced by an asterisk. The map contains carbon utilization pathways of glycolysis (map00010), pentose phosphate pathway (map00030), and citrate cycle (map00020), and six known carbon fixation pathways (map00710 and map00720) as well as some pathways of methane metabolism (map00680). The six carbon fixation pathways are: (1) reductive pentose phosphate cycle (Calvin cycle) in plants and cyanobacteria that perform oxygenic photosynthesis, (2) reductive citrate cycle in photosynthetic green sulfur bacteria and some chemolithoautotrophs, (3) 3-hydroxypropionate bi-cycle in photosynthetic green nonsulfur bacteria, two variants of 4-hydroxybutyrate pathways in Crenarchaeota called (4) hydroxypropionate-hydroxybutyrate cycle and (5) dicarboxylate-hydroxybutyrate cycle, and (6) reductive acetyl-CoA pathway in methanogenic bacteria.

Reductive pentose phosphate cycle (Calvin cycle) (module M00165, complete in this genome)
1. CO2 + D-Ribulose 1,5-bisphosphate => 3-Phospho-D-glycerate. D-Ribulose 1,5-bisphosphate + CO2 + H2O <=> 2 3-Phospho-D-glycerate (R00024, EC 4.1.1.39). Catalysed by ribulose-bisphosphate carboxylase large chain: HUN01_08690; ribulose-bisphosphate carboxylase small chain: HUN01_08700.
2. 3-Phospho-D-glycerate <=> 3-Phospho-D-glyceroyl phosphate. ATP + 3-Phospho-D-glycerate <=> ADP + 3-Phospho-D-glyceroyl phosphate (R01512, EC 2.7.2.3). Catalysed by phosphoglycerate kinase: HUN01_27045.
3. 3-Phospho-D-glyceroyl phosphate <=> D-Glyceraldehyde 3-phosphate. D-Glyceraldehyde 3-phosphate + Orthophosphate + NAD+ <=> 3-Phospho-D-glyceroyl phosphate + NADH + H+ (R01061, EC 1.2.1.12, 1.2.1.59). Catalysed by glyceraldehyde 3-phosphate dehydrogenase (phosphorylating): gap (HUN01_12545); glyceraldehyde-3-phosphate dehydrogenase (NAD(P)+) (phosphorylating): HUN01_22660. Alternatively: D-Glyceraldehyde 3-phosphate + Orthophosphate + NADP+ <=> 3-Phospho-D-glyceroyl phosphate + NADPH + H+ (R01063, EC 1.2.1.59). Catalysed by glyceraldehyde-3-phosphate dehydrogenase (NAD(P)+) (phosphorylating): HUN01_22660.
4. D-Glyceraldehyde 3-phosphate <=> Glycerone phosphate (R01015, EC 5.3.1.1). Catalysed by triosephosphate isomerase (TIM): HUN01_26105.
5. D-Glyceraldehyde 3-phosphate + Glycerone phosphate <=> D-Fructose 1,6-bisphosphate. D-Fructose 1,6-bisphosphate <=> Glycerone phosphate + D-Glyceraldehyde 3-phosphate (R01068, EC 4.1.2.13). Catalysed by fructose-bisphosphate aldolase, class II: fba (HUN01_16195); fructose-bisphosphate aldolase, class I: HUN01_34235.
6. D-Fructose 1,6-bisphosphate => D-Fructose 6-phosphate. D-Fructose 1,6-bisphosphate + H2O <=> D-Fructose 6-phosphate + Orthophosphate (R00762, EC 3.1.3.11). Catalysed by fructose-1,6-bisphosphatase I: fbp (HUN01_10230); fructose-1,6-bisphosphatase II / sedoheptulose-1,7-bisphosphatase: glpX (HUN01_14640).
7. D-Fructose 6-phosphate + D-Glyceraldehyde 3-phosphate <=> D-Erythrose 4-phosphate + D-Xylulose 5-phosphate (R01067, EC 2.2.1.1). Catalysed by transketolase: tkt (HUN01_26840).
8. D-Erythrose 4-phosphate + Glycerone phosphate => Sedoheptulose 1,7-bisphosphate. Sedoheptulose 1,7-bisphosphate <=> Glycerone phosphate + D-Erythrose 4-phosphate (R01829, EC 4.1.2.13). Catalysed by fructose-bisphosphate aldolase, class II: fba; fructose-bisphosphate aldolase, class I: HUN01_34235.
9. From the product of step 7: D-Erythrose 4-phosphate + D-Fructose 6-phosphate <=> Sedoheptulose 7-phosphate + D-Glyceraldehyde 3-phosphate. Sedoheptulose 7-phosphate + D-Glyceraldehyde 3-phosphate <=> D-Erythrose 4-phosphate + D-Fructose 6-phosphate (R08575, EC 2.2.1.2). Catalysed by transaldolase: tal (HUN01_10235), HUN01_11665, HUN01_12555.
10. From the product of step 8: Sedoheptulose 1,7-bisphosphate => Sedoheptulose 7-phosphate. Sedoheptulose 1,7-bisphosphate + H2O <=> Sedoheptulose 7-phosphate + Orthophosphate (R01845, EC 3.1.3.11, 3.1.3.37). Catalysed by fructose-1,6-bisphosphatase II / sedoheptulose-1,7-bisphosphatase: glpX.
11. Sedoheptulose 7-phosphate + D-Glyceraldehyde 3-phosphate <=> D-Ribose 5-phosphate + D-Xylulose 5-phosphate (R01641, EC 2.2.1.1). Catalysed by transketolase: tkt.
12. D-Ribose 5-phosphate <=> D-Ribulose 5-phosphate (R01056, EC 5.3.1.6). Catalysed by ribose 5-phosphate isomerase A: rpiA (HUN01_31870); ribose 5-phosphate isomerase B: HUN01_29710.
13. From the product of step 11: D-Xylulose 5-phosphate <=> D-Ribulose 5-phosphate. D-Ribulose 5-phosphate <=> D-Xylulose 5-phosphate (R01529, EC 5.1.3.1). Catalysed by ribulose-phosphate 3-epimerase: HUN01_12870.
14. D-Ribulose 5-phosphate => D-Ribulose 1,5-bisphosphate. ATP + D-Ribulose 5-phosphate <=> ADP + D-Ribulose 1,5-bisphosphate (R01523, EC 2.7.1.19). Catalysed by phosphoribulokinase: HUN01_16945, HUN01_28390.

Glycolysis (Embden-Meyerhof pathway), glucose => pyruvate (module M00001, complete in this genome)
1. alpha-D-Glucose => alpha-D-Glucose 6-phosphate. ATP + alpha-D-Glucose <=> ADP + alpha-D-Glucose 6-phosphate (R01786, EC 2.7.1.2). Catalysed by glucokinase: HUN01_16895; glucokinase: HUN01_03445, HUN01_04975. Alternatively: Polyphosphate + alpha-D-Glucose <=> Polyphosphate + alpha-D-Glucose 6-phosphate (R02189, EC 2.7.1.63). Catalysed by polyphosphate glucokinase: HUN01_05910.
2. alpha-D-Glucose 6-phosphate <=> D-Fructose 6-phosphate (R13199, EC 5.3.1.9). Catalysed by glucose-6-phosphate isomerase: HUN01_14590.
3. D-Fructose 6-phosphate => D-Fructose 1,6-bisphosphate. ATP + D-Fructose 6-phosphate <=> ADP + D-Fructose 1,6-bisphosphate (R00756, EC 2.7.1.11). Catalysed by ATP-dependent phosphofructokinase / diphosphate-dependent phosphofructokinase: HUN01_22430.
4. D-Fructose 1,6-bisphosphate <=> Glycerone phosphate + D-Glyceraldehyde 3-phosphate. Reaction R01068 (fba, HUN01_34235), as in step 5 of module M00165.
5. Glycerone phosphate <=> D-Glyceraldehyde 3-phosphate. Reaction R01015 (HUN01_26105), as in step 4 of module M00165.
6. D-Glyceraldehyde 3-phosphate <=> 3-Phospho-D-glyceroyl phosphate. Reaction R01061 (gap, HUN01_22660), as in step 3 of module M00165. Alternatively: Reaction R01063 (HUN01_22660), as in step 3 of module M00165.
7. 3-Phospho-D-glyceroyl phosphate <=> 3-Phospho-D-glycerate. Reaction R01512 (HUN01_27045), as in step 2 of module M00165.
8. 3-Phospho-D-glycerate <=> 2-Phospho-D-glycerate. 2-Phospho-D-glycerate <=> 3-Phospho-D-glycerate (R01518, EC 5.4.2.12). Catalysed by 2,3-bisphosphoglycerate-independent phosphoglycerate mutase: HUN01_26595.
9. 2-Phospho-D-glycerate <=> Phosphoenolpyruvate. 2-Phospho-D-glycerate <=> Phosphoenolpyruvate + H2O (R00658, EC 4.2.1.11). Catalysed by enolase 1/2/3: eno (HUN01_20645).
10. Phosphoenolpyruvate => Pyruvate. ATP + Pyruvate <=> ADP + Phosphoenolpyruvate (R00200, EC 2.7.1.40). Catalysed by pyruvate kinase: pyk (HUN01_05535), pyk (HUN01_12550).

Pentose phosphate pathway (Pentose phosphate cycle) (module M00004, complete in this genome)
1. beta-D-Glucose 6-phosphate => D-Glucono-1,5-lactone 6-phosphate. beta-D-Glucose 6-phosphate + NADP+ <=> D-Glucono-1,5-lactone 6-phosphate + NADPH + H+ (R02736, EC 1.1.1.363, 1.1.1.49). Catalysed by glucose-6-phosphate 1-dehydrogenase: HUN01_10240. Alternatively: beta-D-Glucose 6-phosphate + NAD+ <=> D-Glucono-1,5-lactone 6-phosphate + NADH + H+ (R10907, EC 1.1.1.363). Catalysed by glucose-6-phosphate 1-dehydrogenase: HUN01_10240.
2. D-Glucono-1,5-lactone 6-phosphate => 6-Phospho-D-gluconate. D-Glucono-1,5-lactone 6-phosphate + H2O <=> 6-Phospho-D-gluconate (R02035, EC 3.1.1.31). Catalysed by 6-phosphogluconolactonase: pgl (HUN01_03650).
3. 6-Phospho-D-gluconate => D-Ribulose 5-phosphate. 6-Phospho-D-gluconate + NADP+ <=> D-Ribulose 5-phosphate + CO2 + NADPH + H+ (R01528, EC 1.1.1.44). Catalysed by 6-phosphogluconate dehydrogenase: gndA (HUN01_07975). Alternatively: 6-Phospho-D-gluconate + NAD+ <=> D-Ribulose 5-phosphate + CO2 + NADH + H+ (R10221, EC 1.1.1.343). Catalysed by 6-phosphogluconate dehydrogenase: gndA.
4. D-Ribulose 5-phosphate <=> D-Xylulose 5-phosphate. Reaction R01529 (HUN01_12870), as in step 13 of module M00165.
5. From the product of step 3: D-Ribulose 5-phosphate <=> D-Ribose 5-phosphate. Reaction R01056 (rpiA, HUN01_29710), as in step 12 of module M00165.
6. D-Ribose 5-phosphate + D-Xylulose 5-phosphate <=> Sedoheptulose 7-phosphate + D-Glyceraldehyde 3-phosphate. Reaction R01641 (tkt), as in step 11 of module M00165.
7. Sedoheptulose 7-phosphate + D-Glyceraldehyde 3-phosphate <=> D-Erythrose 4-phosphate + D-Fructose 6-phosphate. Reaction R08575 (tal, HUN01_11665, HUN01_12555), as in step 9 of module M00165.
8. D-Erythrose 4-phosphate + D-Xylulose 5-phosphate <=> D-Fructose 6-phosphate + D-Glyceraldehyde 3-phosphate. Reaction R01067 (tkt), as in step 7 of module M00165.
9. D-Fructose 6-phosphate <=> alpha-D-Glucose 6-phosphate. Reaction R13199 (HUN01_14590), as in step 2 of module M00001.
10. alpha-D-Glucose 6-phosphate <=> beta-D-Glucose 6-phosphate (R02739, EC 5.3.1.9). Catalysed by glucose-6-phosphate isomerase: HUN01_14590.

Glycine cleavage system (module M00621, complete in this genome)
1. Glycine + Lipoylprotein <=> [Protein]-S8-aminomethyldihydrolipoyllysine + CO2 (R03425, EC 1.4.4.2). Catalysed by glycine cleavage system P protein (glycine dehydrogenase): gcvP (HUN01_22130).
2. [Protein]-S8-aminomethyldihydrolipoyllysine + Tetrahydrofolate <=> Dihydrolipoylprotein + 5,10-Methylenetetrahydrofolate + Ammonia (R04125, EC 2.1.2.10). Catalysed by glycine cleavage system T protein (aminomethyltransferase): gcvT (HUN01_22140).
3. Dihydrolipoylprotein => Lipoylprotein. Dihydrolipoylprotein + NAD+ <=> Lipoylprotein + NADH + H+ (R03815, EC 1.8.1.4). Catalysed by dihydrolipoyl dehydrogenase: lpdA (HUN01_24630).
4. From the substrate of step 2: Glycine + Tetrahydrofolate => Ammonia + 5,10-Methylenetetrahydrofolate. Glycine + Tetrahydrofolate + NAD+ <=> 5,10-Methylenetetrahydrofolate + Ammonia + CO2 + NADH + H+ (R01221, EC 1.4.1.27). Catalysed by glycine cleavage system P protein (glycine dehydrogenase): gcvP; dihydrolipoyl dehydrogenase: lpdA; glycine cleavage system T protein (aminomethyltransferase): gcvT; glycine cleavage system H protein: gcvH (HUN01_22135).

Citrate cycle, first carbon oxidation, oxaloacetate => 2-oxoglutarate (module M00010, complete in this genome)
1. Oxaloacetate + Acetyl-CoA <=> Citrate. Citrate + CoA <=> Acetyl-CoA + H2O + Oxaloacetate (R00351, EC 2.3.3.1, 2.3.3.5). Catalysed by citrate synthase: HUN01_26200.
2. Citrate => Isocitrate. Citrate <=> cis-Aconitate + H2O (R01325, EC 4.2.1.3). Catalysed by aconitate hydratase 2 / 2-methylisocitrate dehydratase: acnB (HUN01_10925). Then: Isocitrate <=> cis-Aconitate + H2O (R01900, EC 4.2.1.3). Catalysed by aconitate hydratase 2 / 2-methylisocitrate dehydratase: acnB. Alternatively: Citrate <=> Isocitrate (R01324, EC 4.2.1.3). Catalysed by aconitate hydratase 2 / 2-methylisocitrate dehydratase: acnB.
3. Isocitrate => 2-Oxoglutarate. Isocitrate + NADP+ <=> Oxalosuccinate + NADPH + H+ (R01899, EC 1.1.1.42). Catalysed by isocitrate dehydrogenase: HUN01_16185. Then: Oxalosuccinate <=> 2-Oxoglutarate + CO2 (R00268, EC 1.1.1.42). Catalysed by isocitrate dehydrogenase: HUN01_16185. Alternatively: Isocitrate + NADP+ <=> 2-Oxoglutarate + CO2 + NADPH + H+ (R00267, EC 1.1.1.42). Catalysed by isocitrate dehydrogenase: HUN01_16185.

Pyruvate oxidation, pyruvate => acetyl-CoA (module M00307, complete in this genome)
1. Pyruvate + Thiamin diphosphate => 2-(alpha-Hydroxyethyl)thiamine diphosphate. Pyruvate + Thiamin diphosphate <=> 2-(alpha-Hydroxyethyl)thiamine diphosphate + CO2 (R00014, EC 1.2.4.1). Catalysed by pyruvate dehydrogenase E1 component subunit alpha: pdhA (HUN01_15970); pyruvate dehydrogenase E1 component subunit beta: HUN01_14980.
2. 2-(alpha-Hydroxyethyl)thiamine diphosphate + Enzyme N6-(lipoyl)lysine <=> [Dihydrolipoyllysine-residue acetyltransferase] S-acetyldihydrolipoyllysine + Thiamin diphosphate (R03270, EC 1.2.4.1). Catalysed by pyruvate dehydrogenase E1 component subunit alpha: pdhA; pyruvate dehydrogenase E1 component subunit beta: HUN01_14980.
3. [Dihydrolipoyllysine-residue acetyltransferase] S-acetyldihydrolipoyllysine => Acetyl-CoA + Enzyme N6-(dihydrolipoyl)lysine. Acetyl-CoA + Enzyme N6-(dihydrolipoyl)lysine <=> CoA + [Dihydrolipoyllysine-residue acetyltransferase] S-acetyldihydrolipoyllysine (R02569, EC 2.3.1.12). Catalysed by pyruvate dehydrogenase E2 component (dihydrolipoyllysine-residue acetyltransferase): HUN01_20265.
* Alternative to steps 1-3: Pyruvate => Acetyl-CoA. Pyruvate + CoA + NAD+ <=> Acetyl-CoA + CO2 + NADH + H+ (R00209, EC 1.2.1.104). Catalysed by pyruvate dehydrogenase E1 component subunit alpha: pdhA; pyruvate dehydrogenase E1 component subunit beta: HUN01_14980; dihydrolipoyl dehydrogenase: lpdA; pyruvate dehydrogenase E2 component (dihydrolipoyllysine-residue acetyltransferase): HUN01_20265. Alternatively: 2 Reduced ferredoxin + Acetyl-CoA + CO2 + 2 H+ <=> 2 Oxidized ferredoxin + Pyruvate + CoA (R01196, EC 1.2.7.1). Catalysed by pyruvate-ferredoxin/flavodoxin oxidoreductase: nifJ (HUN01_04715). Alternatively: Pyruvate + CoA + Oxidized flavodoxin <=> Acetyl-CoA + CO2 + Reduced flavodoxin (R10866, EC 1.2.8.1). Catalysed by pyruvate-ferredoxin/flavodoxin oxidoreductase: nifJ.
4. Enzyme N6-(dihydrolipoyl)lysine => Enzyme N6-(lipoyl)lysine. Enzyme N6-(dihydrolipoyl)lysine + NAD+ <=> Enzyme N6-(lipoyl)lysine + NADH + H+ (R07618, EC 1.8.1.4). Catalysed by dihydrolipoyl dehydrogenase: lpdA.

Cysteine biosynthesis, serine => cysteine (module M00021, complete in this genome)
1. L-Serine => O-Acetyl-L-serine. L-Serine + Acetyl-CoA <=> O-Acetyl-L-serine + CoA (R00586, EC 2.3.1.30). Catalysed by serine O-acetyltransferase: cysE (HUN01_04085), cysE (HUN01_17915), cysE (HUN01_22780).
2. O-Acetyl-L-serine + Hydrogen sulfide => L-Cysteine. O-Acetyl-L-serine + Hydrogen sulfide <=> L-Cysteine + Acetate (R00897, EC 2.5.1.47). Catalysed by cysteine synthase: cysK (HUN01_04075), cysK (HUN01_04915), HUN01_10830, cysK (HUN01_24820).

Photorespiration (module M00532, partly present)
1. D-Ribulose 1,5-bisphosphate => 2-Phosphoglycolate + 3-Phospho-D-glycerate. D-Ribulose 1,5-bisphosphate + Oxygen <=> 3-Phospho-D-glycerate + 2-Phosphoglycolate (R03140, EC 4.1.1.39). Catalysed by ribulose-bisphosphate carboxylase large chain: HUN01_08690; ribulose-bisphosphate carboxylase small chain: HUN01_08700.
2. 2-Phosphoglycolate => Glycolate. Reaction R01334. No gene is listed for this step.
3. Glycolate + Oxygen => Glyoxylate + Hydrogen peroxide. Reaction R00475. No gene is listed for this step.
4. Hydrogen peroxide => Oxygen. 2 Hydrogen peroxide <=> Oxygen + 2 H2O (R00009, EC 1.11.1.6). Catalysed by catalase: HUN01_25655.
5. From the product of step 3: Glyoxylate + L-Glutamate => 2-Oxoglutarate + Glycine. Glycine + 2-Oxoglutarate <=> Glyoxylate + L-Glutamate (R00372, EC 2.6.1.44). Catalysed by alanine-glyoxylate transaminase / serine-glyoxylate transaminase / serine-pyruvate transaminase: HUN01_32075.
* Alternative to step 5: Glyoxylate => Glycine. L-Alanine + Glyoxylate <=> Pyruvate + Glycine (R00369, EC 2.6.1.44). Catalysed by alanine-glyoxylate transaminase / serine-glyoxylate transaminase / serine-pyruvate transaminase: HUN01_32075.
6. Glycine => L-Serine. 5,10-Methylenetetrahydrofolate + Glycine + H2O <=> Tetrahydrofolate + L-Serine (R00945, EC 2.1.2.1). Catalysed by glycine hydroxymethyltransferase: HUN01_17705.
7. L-Serine + Glyoxylate <=> Hydroxypyruvate + Glycine (R00588, EC 2.6.1.45). Catalysed by alanine-glyoxylate transaminase / serine-glyoxylate transaminase / serine-pyruvate transaminase: HUN01_32075.
8. Hydroxypyruvate => D-Glycerate. Reaction R01388 or R01392. No gene is listed for this step.
9. D-Glycerate => 3-Phospho-D-glycerate. ATP + D-Glycerate <=> ADP + 3-Phospho-D-glycerate (R01514, EC 2.7.1.31). Catalysed by D-glycerate 3-kinase: HUN01_29800.
10. From the product of step 7: Glycine => Ammonia. Reaction R01221 (gcvP, lpdA, gcvT, gcvH), as in step 4 of module M00621.

Citrate cycle (TCA cycle, Krebs cycle) (module M00009, partly present)
1. Acetyl-CoA + Oxaloacetate <=> Citrate. Reaction R00351 (HUN01_26200), as in step 1 of module M00010.
2. Citrate => Isocitrate. Reaction R01325 (acnB), as in step 2 of module M00010. Then: Reaction R01900 (acnB), as in step 2 of module M00010. Alternatively: Reaction R01324 (acnB), as in step 2 of module M00010.
3. Isocitrate => 2-Oxoglutarate. Reaction R01899 (HUN01_16185), as in step 3 of module M00010. Then: Reaction R00268 (HUN01_16185), as in step 3 of module M00010. Alternatively: Reaction R00267 (HUN01_16185), as in step 3 of module M00010.
4. 2-Oxoglutarate + Enzyme N6-(lipoyl)lysine => [Dihydrolipoyllysine-residue succinyltransferase] S-succinyldihydrolipoyllysine. Reaction R00621 then R03316 or R01700. No gene is listed for this step.
5. [Dihydrolipoyllysine-residue succinyltransferase] S-succinyldihydrolipoyllysine => Succinyl-CoA + Enzyme N6-(dihydrolipoyl)lysine. Reaction R02570. No gene is listed for this step.
6. Enzyme N6-(dihydrolipoyl)lysine => Enzyme N6-(lipoyl)lysine. Reaction R07618 (lpdA), as in step 4 of module M00307.
7. Succinyl-CoA <=> Succinate. ATP + Succinate + CoA <=> ADP + Orthophosphate + Succinyl-CoA (R00405, EC 6.2.1.5). Catalysed by succinyl-CoA synthetase alpha subunit: HUN01_29430; succinyl-CoA synthetase beta subunit: HUN01_29435.
8. Succinate <=> Fumarate. Quinone + Succinate <=> Hydroquinone + Fumarate (R02164, EC 1.3.5.1). Catalysed by succinate dehydrogenase flavoprotein subunit: HUN01_16220; succinate dehydrogenase iron-sulfur subunit: HUN01_18015; succinate dehydrogenase cytochrome b subunit: HUN01_26825.
9. Fumarate <=> (S)-Malate. Reaction R01082. No gene is listed for this step.
10. (S)-Malate <=> Oxaloacetate. (S)-Malate + NAD+ <=> Oxaloacetate + NADH + H+ (R00342, EC 1.1.1.37). Catalysed by malate dehydrogenase: mdh (HUN01_14545).

Further reactions
* Acetyl-CoA => Malonyl-CoA. ATP + Acetyl-CoA + HCO3- <=> ADP + Orthophosphate + Malonyl-CoA (R00742, EC 6.4.1.2). Catalysed by acetyl-CoA carboxylase, biotin carboxylase subunit: accC (HUN01_17985); acetyl-CoA carboxylase carboxyl transferase subunit alpha: HUN01_28125; acetyl-CoA carboxylase carboxyl transferase subunit beta: HUN01_16490; acetyl-CoA carboxylase biotin carboxyl carrier protein: accB (HUN01_22685).
* Pyruvate => Phosphoenolpyruvate. ATP + Pyruvate + H2O <=> AMP + Phosphoenolpyruvate + Orthophosphate (R00199, EC 2.7.9.2). Catalysed by pyruvate, water dikinase: HUN01_07375, ppsA (HUN01_17515), HUN01_30960.
* (S)-Malate <=> Pyruvate. (S)-Malate + NAD+ <=> Pyruvate + CO2 + NADH + H+ (R00214, EC 1.1.1.38). Catalysed by malate dehydrogenase (oxaloacetate-decarboxylating): HUN01_15905.
* Acetate <=> Acetyl phosphate. ATP + Acetate <=> ADP + Acetyl phosphate (R00315, EC 2.7.2.1). Catalysed by acetate kinase: HUN01_08250.
* Acetate => Acetyl-CoA. ATP + Acetate + CoA <=> AMP + Diphosphate + Acetyl-CoA (R00235, EC 6.2.1.1). Catalysed by acetyl-CoA synthetase: acs (HUN01_31435).
* 10-Formyltetrahydrofolate => 5,10-Methenyltetrahydrofolate. 5,10-Methenyltetrahydrofolate + H2O <=> 10-Formyltetrahydrofolate + H+ (R01655, EC 3.5.4.9). Catalysed by methylenetetrahydrofolate dehydrogenase (NADP+) / methenyltetrahydrofolate cyclohydrolase: folD (HUN01_15435).
* 5,10-Methenyltetrahydrofolate => 5,10-Methylenetetrahydrofolate. 5,10-Methylenetetrahydrofolate + NADP+ <=> 5,10-Methenyltetrahydrofolate + NADPH (R01220, EC 1.5.1.5). Catalysed by methylenetetrahydrofolate dehydrogenase (NADP+) / methenyltetrahydrofolate cyclohydrolase: folD.
* 5,10-Methylenetetrahydrofolate => 5-Methyltetrahydrofolate. 5-Methyltetrahydrofolate + NAD+ <=> 5,10-Methylenetetrahydrofolate + NADH + H+ (R07168, EC 1.5.1.54). Catalysed by methylenetetrahydrofolate reductase (NADH): HUN01_17180.
* 2-Dehydro-3-deoxy-6-phospho-D-gluconate <=> D-Glyceraldehyde 3-phosphate + Pyruvate (R05605, EC 4.1.2.14). Catalysed by 2-dehydro-3-deoxyphosphogluconate aldolase / (4S)-4-hydroxy-2-oxoglutarate aldolase: HUN01_26925.
* 3-Phospho-D-glycerate => 3-Phosphonooxypyruvate. 3-Phospho-D-glycerate + NAD+ <=> 3-Phosphonooxypyruvate + NADH + H+ (R01513, EC 1.1.1.95). Catalysed by D-3-phosphoglycerate dehydrogenase / 2-oxoglutarate reductase: HUN01_31625.
* D-Ribose 5-phosphate <=> 5-Phospho-alpha-D-ribose 1-diphosphate. ATP + D-Ribose 5-phosphate <=> AMP + 5-Phospho-alpha-D-ribose 1-diphosphate (R01049, EC 2.7.6.1). Catalysed by ribose-phosphate pyrophosphokinase: HUN01_20130.
* 2-Oxoglutarate <=> L-Glutamate. L-Glutamate + NADP+ + H2O <=> 2-Oxoglutarate + Ammonia + NADPH + H+ (R00248, EC 1.4.1.3). Catalysed by glutamate dehydrogenase (NAD(P)+): HUN01_13870.
* (Z)-But-2-ene-1,2,3-tricarboxylate <=> (2S,3R)-3-Hydroxybutane-1,2,3-tricarboxylate. (2S,3R)-3-Hydroxybutane-1,2,3-tricarboxylate <=> (Z)-But-2-ene-1,2,3-tricarboxylate + H2O (R04425, EC 4.2.1.99). Catalysed by aconitate hydratase 2 / 2-methylisocitrate dehydratase: acnB.
* (S)-3-Hydroxybutanoyl-CoA <=> Acetoacetyl-CoA. (S)-3-Hydroxybutanoyl-CoA + NADP+ <=> Acetoacetyl-CoA + NADPH + H+ (R01976, EC 1.1.1.157). Catalysed by 3-hydroxybutyryl-CoA dehydrogenase: HUN01_32165.
* 2-Oxoglutarate => Succinyl-CoA. 2-Oxoglutarate + CoA + NAD+ <=> Succinyl-CoA + CO2 + NADH + H+ (R08549, EC 1.2.1.105). Catalysed by dihydrolipoyl dehydrogenase: lpdA.
* alpha-D-Glucose 6-phosphate <=> beta-D-Fructose 6-phosphate (R02740, EC 5.3.1.9). Catalysed by glucose-6-phosphate isomerase: HUN01_14590.
* L-Serine => Ammonia + Pyruvate. L-Serine <=> Pyruvate + Ammonia (R00220, EC 4.3.1.19). Catalysed by threonine dehydratase: ilvA (HUN01_11740).
* D-Gluconic acid => 6-Phospho-D-gluconate. ATP + D-Gluconic acid <=> ADP + 6-Phospho-D-gluconate (R01737, EC 2.7.1.12). Catalysed by gluconokinase: HUN01_03960.
* Formaldehyde => Formate. S-Formylglutathione + H2O <=> Formate + Glutathione (R00527, EC 3.1.2.12). Catalysed by S-formylglutathione hydrolase: fghA (HUN01_11760).
* Formaldehyde => Formate. S-(Hydroxymethyl)glutathione + NAD+ <=> S-Formylglutathione + NADH + H+ (R06983, EC 1.1.1.284). Catalysed by S-(hydroxymethyl)glutathione dehydrogenase / alcohol dehydrogenase: HUN01_32120.
* Links beta-D-Glucose and D-Glucono-1,5-lactone. beta-D-Glucose + NAD+ <=> D-Glucono-1,5-lactone + NADH + H+ (R01520, EC 1.1.1.47). Catalysed by glucose 1-dehydrogenase: HUN01_01015, HUN01_08535.
* D-Glucono-1,5-lactone => D-Gluconic acid. D-Glucono-1,5-lactone + H2O <=> D-Gluconic acid (R01519, EC 3.1.1.17). Catalysed by gluconolactonase: HUN01_01020.
* Links beta-D-Glucose and D-Glucono-1,5-lactone. beta-D-Glucose + NADP+ <=> D-Glucono-1,5-lactone + NADPH + H+ (R01521, EC 1.1.1.47). Catalysed by glucose 1-dehydrogenase: HUN01_01015, HUN01_08535.

Modules complete in this genome
* Cysteine biosynthesis, serine => cysteine (M00021)
* Citrate cycle, first carbon oxidation, oxaloacetate => 2-oxoglutarate (M00010)
* Glycolysis, core module involving three-carbon compounds (M00002)
* Pentose phosphate pathway (Pentose phosphate cycle) (M00004)
* PRPP biosynthesis, ribose-5P => PRPP (M00005)
* Pentose phosphate pathway, oxidative phase, glucose-6P => ribulose-5P (M00006)
* Glycolysis (Embden-Meyerhof pathway), glucose => pyruvate (M00001)
* Pentose phosphate pathway, non-oxidative phase, fructose-6P => ribose-5P (M00007)
* Glycine cleavage system (M00621)
* Pyruvate oxidation, pyruvate => acetyl-CoA (M00307)
* Reductive pentose phosphate cycle (Calvin cycle) (M00165)
